AGORA 1.03 Actinomyces oris K20: Glycolysis/gluconeogenesis
Organism: Actinomyces oris K20
27 reactions and 22 genes.

1. 6-phospho-beta-glucosidase (6PHBG), EC 3.2.1.86
   Water + Salicin 6-phosphate → 2-(Hydroxymethyl)phenol + D-Glucose 6-phosphate  (cytosol)
   Genes: g.27961.CDS.1680

2. alpha-D-Glucose 6-phosphate ketol-isomerase (G6PI), EC 5.1.3.15, 5.3.1.9
   D-Glucose 6-phosphate ⇌ beta-D-glucose 6-phosphate  (cytosol)
   Genes: g.27961.CDS.1345

3. beta-D-Glucose 6-phosphate ketol-isomerase (G6PI3), EC 5.3.1.9
   beta-D-glucose 6-phosphate ⇌ D-Fructose 6-phosphate  (cytosol)
   Genes: g.27961.CDS.1345

4. Phosphofructokinase (PFK), EC 2.7.1.11
   ATP + D-Fructose 6-phosphate → ADP + D-Fructose 1,6-bisphosphate + proton  (cytosol)
   Genes: g.27961.CDS.1235

5. Fructose-Bisphosphate Aldolase (FBA), EC 4.1.2.13
   D-Fructose 1,6-bisphosphate ⇌ Dihydroxyacetone phosphate + Glyceraldehyde 3-phosphate  (cytosol)
   Genes: g.27961.CDS.1741

6. Triose-Phosphate Isomerase (TPI), EC 5.3.1.1
   Dihydroxyacetone phosphate ⇌ Glyceraldehyde 3-phosphate  (cytosol)
   Genes: g.27961.CDS.1655

7. Glyceraldehyde-3-Phosphate Dehydrogenase (GAPD), EC 1.2.1.12, 1.2.1.59
   Glyceraldehyde 3-phosphate + Nicotinamide adenine dinucleotide + hydrogenphosphate ⇌ 3-Phospho-D-glyceroyl phosphate + proton + Nicotinamide adenine dinucleotide - reduced  (cytosol)
   Genes: g.27961.CDS.1500 or g.27961.CDS.1732

8. Acylphosphatase (ACYP), EC 3.6.1.7
   3-Phospho-D-glyceroyl phosphate + Water → 3-Phospho-D-glycerate + proton + hydrogenphosphate  (cytosol)
   Genes: g.27961.CDS.1657

9. Phosphoglycerate Kinase (PGK), EC 2.7.2.3
   3-Phospho-D-glycerate + ATP ⇌ 3-Phospho-D-glyceroyl phosphate + ADP  (cytosol)
   Genes: g.27961.CDS.1793

10. Diphosphoglyceromutase (DPGM), EC 5.4.2.4
   3-Phospho-D-glyceroyl phosphate ⇌ 2,3-bisphosphonato-D-glycerate(5-) + proton  (cytosol)
   Genes: g.27961.CDS.1078

11. Phosphoglycerate Mutase (PGM), EC 5.4.2.1, 5.4.2.11, 5.4.2.12
   D-Glycerate 2-phosphate ⇌ 3-Phospho-D-glycerate  (cytosol)
   Genes: g.27961.CDS.169

12. Glucose-6-Phosphate Isomerase (PGI), EC 5.3.1.9
   D-Glucose 6-phosphate ⇌ D-Fructose 6-phosphate  (cytosol)
   Genes: g.27961.CDS.1345

13. Phosphoglucomutase (PGMT), EC 5.4.2.2, 5.4.2.5, 5.4.2.8
   D-Glucose 1-phosphate ⇌ D-Glucose 6-phosphate  (cytosol)
   Genes: g.27961.CDS.962

14. Salicin 6 phosphate glucohydrolase (6PHBG2)
   Water + Salicin 6-phosphate → 2-(Hydroxymethyl)phenol + beta-D-glucose 6-phosphate  (cytosol)
   Genes: g.27961.CDS.1680 or g.27961.CDS.1680

15. Arbutin 6-phosphate glucohydrolase (AB6PGH), EC 3.2.1.86
   Arbutin 6-phosphate + Water → D-Glucose 6-phosphate + Hydroquinone  (cytosol)
   Genes: g.27961.CDS.1680

16. Arbutin 6-phosphate glucohydrolase (AB6PGH2)
   Arbutin 6-phosphate + Water → beta-D-glucose 6-phosphate + Hydroquinone  (cytosol)
   Genes: g.27961.CDS.1680 or g.27961.CDS.1680

17. alcohol dehydrogenase (ethanol) (ALCD2x), EC 1.1.1.1, 1.1.1.71
   ethanol + Nicotinamide adenine dinucleotide ⇌ acetaldehyde + proton + Nicotinamide adenine dinucleotide - reduced  (cytosol)
   Genes: g.27961.CDS.1963 or g.27961.CDS.1963

18. 6-phospho-beta-glucosidase (BGLA1)
   6-Phospho-beta-D-glucosyl-(1,4)-D-glucose + Water → D-Glucose 6-phosphate + D-glucose  (cytosol)
   Genes: g.27961.CDS.1680 or g.27961.CDS.1680

19. Hexokinase (D-Glucose:ATP) (HEX1), EC 2.7.1.1, 2.7.1.2
   ATP + D-glucose → ADP + D-Glucose 6-phosphate + proton  (cytosol)

20. Enolase (ENO), EC 4.2.1.11
   D-Glycerate 2-phosphate ⇌ Water + Phosphoenolpyruvate  (cytosol)
   Genes: g.27961.CDS.704

21. Pyruvate Kinase (PYK), EC 2.7.1.40
   ADP + proton + Phosphoenolpyruvate → ATP + pyruvate  (cytosol)
   Genes: g.27961.CDS.1155

22. L-Lactate Dehydrogenase (LDH_L), EC 1.1.1.27
   (S)-lactate + Nicotinamide adenine dinucleotide ⇌ proton + Nicotinamide adenine dinucleotide - reduced + pyruvate  (cytosol)
   Genes: (g.27961.CDS.1716 or g.27961.CDS.1472) or (g.27961.CDS.1716 or g.27961.CDS.1472)

23. Pyruvate,phosphate dikinase. (PPDK), EC 2.7.9.1
   ATP + hydrogenphosphate + pyruvate → AMP + proton + Phosphoenolpyruvate + Diphosphate  (cytosol)
   Genes: g.27961.CDS.684

24. glucose-1-phosphate adenylyltransferase (GLGC), EC 2.7.7.27
   ATP + D-Glucose 1-phosphate + proton → ADP alpha-D-glucoside(2-) + Diphosphate  (cytosol)
   Genes: unknown gene and g.27961.CDS.1806

25. pyruvate dehydrogenase (dihydrolipoamide dehydrogenase) (PDHc)
   dihydrolipoamide + Nicotinamide adenine dinucleotide → proton + lipoamide + Nicotinamide adenine dinucleotide - reduced  (cytosol)
   Genes: g.27961.CDS.2120

26. Phosphoenolpyruvate Carboxykinase (GTP) (PEPCK)
   GTP + Oxaloacetate → carbon dioxide + GDP + Phosphoenolpyruvate  (cytosol)
   Genes: g.27961.CDS.1109 or g.27961.CDS.2096

27. Phosphofructokinase (PFK_2), EC 2.7.1.11, 2.7.1.144, 2.7.1.56
   ATP + D-Tagatose 6-phosphate → ADP + proton + D-Tagatose 1,6-biphosphate  (cytosol)
   Genes: g.27961.CDS.1235